Cardiolipin Biosynthesis CL(12:0/18:2(9Z,11Z)/i-24:0/i-24:0) (SMP0265747)

Organism: Mus musculus
Category: Metabolite Pathway / Metabolic

Summary
Cardiolipin (CL) is an important component of the inner mitochondrial membrane where it constitutes about 20% of the total lipid composition. It is essential for the optimal function of numerous enzymes that are involved in mitochondrial energy metabolism (Wikipedia). Cardiolipin biosynthesis occurs mainly in the mitochondria, but there also exists an alternative synthesis route for CDP-diacylglycerol that takes place in the endoplasmic reticulum. This second route may supplement this pathway. All membrane-localized enzymes are coloured dark green in the image. First, dihydroxyacetone phosphate (or glycerone phosphate) from glycolysis is used by the cytosolic enzyme glycerol-3-phosphate dehydrogenase [NAD(+)] to synthesize sn-glycerol 3-phosphate. Second, the mitochondrial outer membrane enzyme glycerol-3-phosphate acyltransferase esterifies an acyl-group to the sn-1 position of sn-glycerol 3-phosphate to form 1-acyl-sn-glycerol 3-phosphate (lysophosphatidic acid or LPA). Third, the enzyme 1-acyl-sn-glycerol-3-phosphate acyltransferase converts LPA into phosphatidic acid (PA or 1,2-diacyl-sn-glycerol 3-phosphate) by esterifying an acyl-group to the sn-2 position of the glycerol backbone. PA is then transferred to the inner mitochondrial membrane to continue cardiolipin synthesis. Fourth, magnesium-dependent phosphatidate cytidylyltransferase catalyzes the conversion of PA into CDP-diacylglycerol. Fifth, CDP-diacylglycerol--glycerol-3-phosphate 3-phosphatidyltransferase synthesizes phosphatidylglycerophosphate (PGP). Sixth, phosphatidylglycerophosphatase and protein-tyrosine phosphatase dephosphorylates PGP to form phosphatidylglycerol (PG). Last, cardiolipin synthase catalyzes the synthesis of cardiolipin by transferring a phosphatidyl group from a second CDP-diacylglycerol to PG. It requires a divalent metal cation cofactor.

References
PMID 3027100, PMID 3755721, PMID 3015943, PMID 1721057, PMID 16682971, PMID 16141072